photoautotrophy (WiFuchs/cvmax): Carbon fixation
Organism: an organism or community that the file does not name
5 reactions and 9 genes.
The model file names no subsystems; reactions are grouped by the subsystem or pathway that their identifiers have in BiGG, VMH, KEGG or MetaCyc, so a group may be only a fragment of its pathway.

- Dihydroxyacetone phosphate + D-Erythrose 4-phosphate => Sedoheptulose 1,7-bisphosphate in the chloroplast. Sedoheptulose 1,7-bisphosphate D-glyceraldehyde-3-phosphate-lyase (EC 4.1.2, 4.1.2.13), encoded by genemark_Scaffold_470-abinit-gene-0.19 or maker_Scaffold_1691-augustus-gene-0.8 or maker_Scaffold_225-augustus-gene-0.192 or maker_Scaffold_708-augustus-gene-0.104.
- H+ + Bicarbonate => CO2 + H2O in the chloroplast. carbonate dehydratase (HCO3 equilibration reaction), irreversible, chloroplast (EC 4.2.1.1), encoded by maker_Scaffold_1114-augustus-gene-0.44.
- ATP + Phosphate + Pyruvate => AMP + 2 H+ + Phosphoenolpyruvate + Diphosphate in the chloroplast. pyruvate phosphate dikinase (EC 2.7.9.1), encoded by maker_Scaffold_936-snap-gene-0.67.
- CO2 + H2O + D-Ribulose 1,5-bisphosphate => 2 3-Phospho-D-glycerate + 2 H+ in the chloroplast. ribulose-bisphosphate carboxylase (EC 4.1.1.39), no gene assigned.
- O2 + D-Ribulose 1,5-bisphosphate => 2-Phosphoglycolate + 3-Phospho-D-glycerate + 2 H+ in the chloroplast. Ribulose-bisphosphate carboxylase (EC 1.13.11, 4.1.1.39), encoded by (genemark_Scaffold_1655-abinit-gene-0.2 and AB260909.1) or (maker_Scaffold_1655-augustus-gene-0.11 and AB260909.1).

Genes: genemark_Scaffold_470-abinit-gene-0.19, maker_Scaffold_1691-augustus-gene-0.8, maker_Scaffold_225-augustus-gene-0.192, maker_Scaffold_708-augustus-gene-0.104, maker_Scaffold_1114-augustus-gene-0.44, maker_Scaffold_936-snap-gene-0.67, genemark_Scaffold_1655-abinit-gene-0.2, AB260909.1, maker_Scaffold_1655-augustus-gene-0.11